KBase model GCF_001021935.1: Folate biosynthesis
Organism: Xanthomonas translucens pv. undulosa
13 reactions and 11 genes.
The model file names no subsystems; reactions are grouped by the subsystem or pathway that their identifiers have in BiGG, VMH, KEGG or MetaCyc, so a group may be only a fragment of its pathway.

1. chorismate:L-glutamine aminotransferase, EC 2.6.1.85
   L-Glutamine + Chorismate <=> L-Glutamate + ADC  (cytosol)
   Genes: FD63_RS17310 or FD63_RS17310 or FD63_RS04330

2. 7,8-dihydropteroate:L-glutamate ligase (ADP-forming), EC 6.3.2.12, 6.3.2.17
   ATP + L-Glutamate + Dihydropteroate => ADP + Phosphate + H+ + Dihydrofolate  (cytosol)
   Genes: FD63_RS03970

3. Tetrahydrofolate:L-glutamate gamma-ligase (ADP-forming), EC 6.3.2.17
   ATP + L-Glutamate + Tetrahydrofolate => ADP + Phosphate + H+ + THF-L-glutamate  (cytosol)
   Genes: FD63_RS03970

4. 4-amino-4-deoxychorismate pyruvate-lyase, EC 4.1.3.38
   ADC => Pyruvate + H+ + ABEE  (cytosol)
   Genes: FD63_RS05515

5. 2-amino-4-hydroxy-6-hydroxymethyl-7,8-dihydropteridine-diphosphate:4-aminobenzoate 2-amino-4-hydroxydihydropteridine-6-methenyltransferase, EC 2.5.1.15
   ABEE + 2-Amino-4-hydroxy-6-hydroxymethyl-7-8-dihydropteridinediphosphate => PPi + H+ + Dihydropteroate  (cytosol)
   Genes: FD63_RS10545

6. 2-amino-4-hydroxy-6-hydroxymethyl-7,8-dihydropteridine:4-aminobenzoate 2-amino-4-hydroxydihydropteridine-6-methenyltransferase, EC 2.5.1.15
   ABEE + 6-hydroxymethyl dihydropterin <=> H2O + Dihydropteroate  (cytosol)
   Genes: FD63_RS10545

7. GTP 8,9-hydrolase, EC 3.5.4.16
   H2O + GTP => Formamidopyrimidine nucleoside triphosphate  (cytosol)
   Genes: FD63_RS00615 or FD63_RS07315

8. formamidopyrimidine nucleoside triphosphate amidohydrolase, EC 3.5.4.16
   H2O + Formamidopyrimidine nucleoside triphosphate <=> Formate + H+ + 2,5-Diaminopyrimidine nucleoside triphosphate  (cytosol)
   Genes: FD63_RS00615 or FD63_RS07315

9. 2,5-Diaminopyrimidine nucleoside triphosphate mutase, EC 3.5.4.16
   2,5-Diaminopyrimidine nucleoside triphosphate <=> 2,5-Diamino-6-(5'-triphosphoryl-3',4'-trihydroxy-2'-oxopentyl)- amino-4-oxopyrimidine  (cytosol)
   Genes: FD63_RS00615 or FD63_RS07315

10. 2-Amino-4-hydroxy-6-(erythro-1,2,3-trihydroxypropyl) dihydropteridine triphosphate hydrolase, EC 3.5.4.16
   2,5-Diamino-6-(5'-triphosphoryl-3',4'-trihydroxy-2'-oxopentyl)- amino-4-oxopyrimidine => H2O + 7,8-Dihydroneopterin 3'-triphosphate  (cytosol)
   Genes: FD63_RS00615 or FD63_RS07315

11. 2-Amino-4-hydroxy-6-(erythro-1,2,3-trihydroxypropyl) dihydropteridine triphosphate phosphohydrolase (alkaline optimum), EC 3.1.3.1
   3 H2O + 7,8-Dihydroneopterin 3'-triphosphate => 3 Phosphate + 3 H+ + Dihydroneopterin  (cytosol)
   Genes: FD63_RS06345

12. 2-amino-4-hydroxy-6-(D-erythro-1,2,3-trihydroxypropyl)-7,8-dihydropteridine glycolaldehyde-lyase, EC 4.1.2.25
   Dihydroneopterin <=> Glycolaldehyde + 6-hydroxymethyl dihydropterin  (cytosol)
   Genes: FD63_RS02010

13. ATP:2-amino-4-hydroxy-6-hydroxymethyl-7,8-dihydropteridine 6'-pyrophosphotransferase, EC 2.7.6.3
   ATP + 6-hydroxymethyl dihydropterin <=> AMP + H+ + 2-Amino-4-hydroxy-6-hydroxymethyl-7-8-dihydropteridinediphosphate  (cytosol)
   Genes: FD63_RS15255 and FD63_RS07335

Genes: FD63_RS10545, FD63_RS02010, FD63_RS00615, FD63_RS07315, FD63_RS15255, FD63_RS07335, FD63_RS06345, FD63_RS05515, FD63_RS17310, FD63_RS04330, FD63_RS03970